One subsystem of AA3 (Toepfer-Lab/C7-maize-syncom), a genome-scale metabolic model of an organism or community that the file does not name: 4 reactions and 5 genes.
The model file names no subsystems; reactions are grouped by the subsystem or pathway that their identifiers have in BiGG, VMH, KEGG or MetaCyc, so a group may be only a fragment of its pathway.

1. Formaldehyde extrusion  pp
   Formaldehyde [cytosol] + H+ [periplasm] -> Formaldehyde [periplasm] + H+ [cytosol]
   Genes: WP_079237769.1 or WP_167590919.1

2. Indole 3 acetic acid export  periplasm
   H+ [periplasm] + Indole 3 acetate [cytosol] -> H+ [cytosol] + Indole 3 acetate [periplasm]
   Genes: WP_079239148.1

3. Phenylethanol extrusiont via ABC system
   ATP [cytosol] + H2O [cytosol] + Phenylethyl alcohol [cytosol] -> ADP [cytosol] + H+ [cytosol] + Phenylethyl alcohol [extracellular space] + Phosphate [cytosol]
   Genes: WP_079237364.1

4. Toluene  transport out via proton antiport  cytosolperiplasm
   H+ [periplasm] + Toluene [cytosol] -> H+ [cytosol] + Toluene [periplasm]
   Genes: WP_079236561.1

Genes: WP_079237769.1, WP_167590919.1, WP_079239148.1, WP_079237364.1, WP_079236561.1

Subsystem: Transport, solvent extrusion